One subsystem of Lactobacillus jensenii 269-3 (Tjmoutinho/Lactobacillus), a genome-scale metabolic model of Lactobacillus jensenii: 8 reactions and 6 genes.
The model file names no subsystems; reactions are grouped by the subsystem or pathway that their identifiers have in BiGG, VMH, KEGG or MetaCyc, so a group may be only a fragment of its pathway.

1. sn-Glycero-3-phosphocholine glycerophosphohydrolase, EC 3.1.4.2, 3.1.4.46
   H2O + Glycerophosphocholine -> H+ + Glycerol-3-phosphate + Choline  (cytosol)
   Genes: 596325_._3_._peg_._1230

2. sn-Glycerol-3-phosphate:NADP+ 2-oxidoreductase, EC 1.1.1.94
   NADP + Glycerol-3-phosphate <-> NADPH + H+ + Glycerone-phosphate  (cytosol)
   Genes: 596325_._3_._peg_._524 or 596325_._3_._peg_._524

3. sn-Glycerol-3-phosphate:NAD+ 2-oxidoreductase, EC 1.1.1.8, 1.1.1.94
   NAD + Glycerol-3-phosphate <-> NADH + H+ + Glycerone-phosphate  (cytosol)
   Genes: 596325_._3_._peg_._524 or 596325_._3_._peg_._524

4. CTP:sn-glycerol-3-phosphate cytidylyltransferase, EC 2.7.7.39
   CTP + Glycerol-3-phosphate <-> PPi + CDPglycerol  (cytosol)
   Genes: 596325_._3_._peg_._991

5. ATP:choline phosphotransferase, EC 2.7.1.32
   ATP + Choline <-> ADP + H+ + Phosphocholine  (cytosol)
   Genes: 596325_._3_._peg_._280

6. CTP:ethanolamine-phosphate cytidylyltransferase, EC 2.7.7.14
   CTP + Phosphoethanolamine <-> PPi + CDPethanolamine  (cytosol)
   Genes: 596325_._3_._peg_._120

7. sn-Glycero-3-phosphoethanolamine glycerophosphohydrolase, EC 3.1.4.2, 3.1.4.46
   H2O + Glycerophosphoethanolamine -> H+ + Glycerol-3-phosphate + Aminoethanol  (cytosol)
   Genes: 596325_._3_._peg_._1230

8. ethanolamine ammonia-lyase (acetaldehyde-forming), EC 4.3.1.7
   Aminoethanol -> NH3 + Acetaldehyde  (cytosol)
   Genes: 596325_._3_._peg_._1045

Genes: 596325_._3_._peg_._1045, 596325_._3_._peg_._524, 596325_._3_._peg_._1230, 596325_._3_._peg_._120, 596325_._3_._peg_._280, 596325_._3_._peg_._991

Subsystem: Glycerophospholipid metabolism